Inositol phosphate metabolism in Streptococcus uberis (strain ATCC BAA-854 / 0140J)
Subsystem of Path2Models BMID000000141797, a genome-scale metabolic model of Streptococcus uberis (strain ATCC BAA-854 / 0140J). It holds 5 reactions and 4 genes.
The model assigns no subsystems; reactions are grouped by the KEGG pathway of their KEGG reaction, so a group may be only a fragment of its pathway. Arrows are two-way because the pipeline did not curate directions.

reaction | equation | compartment | EC | gene rule | PMID
MNXR5115_i: D-glyceraldehyde-3-phosphate aldose-ketose-isomerase | glycerone phosphate ⇌ D-glyceraldehyde 3-phosphate | intracellular | 5.3.1.1 | SUB0605 or MetaCyc_GJ7D_647_MONOMER | -
MNXR3547_i: 1D-myo-Inositol 4-phosphate phosphohydrolase | H2O + 1D-myo-inositol 4-phosphate(2-) ⇌ myo-inositol + phosphate | intracellular | 3.1.3.25 | SUB0966 or MetaCyc_GJ7D_1004_MONOMER | -
MNXR3546_i: 1D-myo-Inositol 3-phosphate phosphohydrolase | H2O + 1D-myo-inositol 3-phosphate(2-) ⇌ myo-inositol + phosphate | intracellular | 3.1.3.25 | SUB0966 or MetaCyc_GJ7D_1004_MONOMER | -
MNXR3542_i: 1D-myo-Inositol 1-phosphate phosphohydrolase | H2O + 1D-myo-inositol 1-phosphate(2-) ⇌ myo-inositol + phosphate | intracellular | 3.1.3.25 | SUB0966 | -
MNXR60386_i: 1D-myo-inositol-3-phosphate lyase (isomerizing) | beta-D-glucose 6-phosphate(2-) ⇌ 1D-myo-inositol 3-phosphate(2-) | intracellular | 5.5.1.4 | - | -